A KEGG organism pathway
Organism: Apibacter sp. B3706
Genes are placed on KEGG's reference pathway by orthology. The organism may not use every step.
Only part of this genome's gene assignments is listed here.

Reactions
* Acetyl-[acyl-carrier protein] + Malonyl-[acyl-carrier protein] <=> Acetoacetyl-[acp]. Acetyl-[acyl-carrier protein] + Malonyl-[acyl-carrier protein] <=> Acetoacetyl-[acp] + CO2 + Acyl-carrier protein (R04355, EC 2.3.1.179). Catalysed by 3-oxoacyl-[acyl-carrier-protein] synthase II: fabF (G8C41_08075).
* Butyryl-[acp] + Malonyl-[acyl-carrier protein] <=> 3-Oxohexanoyl-[acp]. Butyryl-[acp] + Malonyl-[acyl-carrier protein] <=> 3-Oxohexanoyl-[acp] + CO2 + Acyl-carrier protein (R04952, EC 2.3.1.179). Catalysed by 3-oxoacyl-[acyl-carrier-protein] synthase II: fabF.
* Hexanoyl-[acp] + Malonyl-[acyl-carrier protein] <=> 3-Oxooctanoyl-[acp]. Hexanoyl-[acp] + Malonyl-[acyl-carrier protein] <=> 3-Oxooctanoyl-[acp] + CO2 + Acyl-carrier protein (R04957, EC 2.3.1.179). Catalysed by 3-oxoacyl-[acyl-carrier-protein] synthase II: fabF.
* Octanoyl-[acp] + Malonyl-[acyl-carrier protein] <=> 3-Oxodecanoyl-[acp]. Octanoyl-[acp] + Malonyl-[acyl-carrier protein] <=> 3-Oxodecanoyl-[acp] + CO2 + Acyl-carrier protein (R04960, EC 2.3.1.179). Catalysed by 3-oxoacyl-[acyl-carrier-protein] synthase II: fabF.
* Decanoyl-[acp] + Malonyl-[acyl-carrier protein] <=> 3-Oxododecanoyl-[acp]. Decanoyl-[acp] + Malonyl-[acyl-carrier protein] <=> 3-Oxododecanoyl-[acp] + CO2 + Acyl-carrier protein (R04963, EC 2.3.1.179). Catalysed by 3-oxoacyl-[acyl-carrier-protein] synthase II: fabF.
* Dodecanoyl-[acyl-carrier protein] + Malonyl-[acyl-carrier protein] <=> 3-Oxotetradecanoyl-[acp]. Dodecanoyl-[acyl-carrier protein] + Malonyl-[acyl-carrier protein] <=> 3-Oxotetradecanoyl-[acp] + CO2 + Acyl-carrier protein (R04726, EC 2.3.1.179). Catalysed by 3-oxoacyl-[acyl-carrier-protein] synthase II: fabF.
* Tetradecanoyl-[acp] + Malonyl-[acyl-carrier protein] <=> 3-Oxohexadecanoyl-[acp]. Tetradecanoyl-[acp] + Malonyl-[acyl-carrier protein] <=> 3-Oxohexadecanoyl-[acp] + CO2 + Acyl-carrier protein (R04968, EC 2.3.1.179). Catalysed by 3-oxoacyl-[acyl-carrier-protein] synthase II: fabF.
* Fumarate <=> (S)-Malate. (S)-Malate <=> Fumarate + H2O (R01082, EC 4.2.1.2). Catalysed by fumarate hydratase, class II: fumC (G8C41_06180).
* Succinate <=> Succinyl-CoA. ATP + Succinate + CoA <=> ADP + Orthophosphate + Succinyl-CoA (R00405, EC 6.2.1.5). Catalysed by succinyl-CoA synthetase alpha subunit: sucD (G8C41_03265).
* 6-(Hydroxymethyl)-7,8-dihydropterin <=> 6-Hydroxymethyl-7,8-dihydropterin diphosphate. ATP + 6-(Hydroxymethyl)-7,8-dihydropterin <=> AMP + 6-Hydroxymethyl-7,8-dihydropterin diphosphate (R03503, EC 2.7.6.3). Catalysed by 2-amino-4-hydroxy-6-hydroxymethyldihydropteridine diphosphokinase: folK (G8C41_01360).
* Phosphoenolpyruvate <=> Pyruvate. ATP + Pyruvate <=> ADP + Phosphoenolpyruvate (R00200, EC 2.7.1.40). Catalysed by pyruvate kinase: pyk (G8C41_08060).
* D-erythro-1-(Imidazol-4-yl)glycerol 3-phosphate <=> 3-(Imidazol-4-yl)-2-oxopropyl phosphate. D-erythro-1-(Imidazol-4-yl)glycerol 3-phosphate <=> 3-(Imidazol-4-yl)-2-oxopropyl phosphate + H2O (R03457, EC 4.2.1.19). Catalysed by imidazoleglycerol-phosphate dehydratase / histidinol-phosphatase: hisB (G8C41_00780).
* 3-(Imidazol-4-yl)-2-oxopropyl phosphate <=> L-Histidinol phosphate. L-Histidinol phosphate + 2-Oxoglutarate <=> 3-(Imidazol-4-yl)-2-oxopropyl phosphate + L-Glutamate (R03243, EC 2.6.1.9). Catalysed by histidinol-phosphate aminotransferase: hisC (G8C41_00785).
* L-Histidinol phosphate <=> L-Histidinol. L-Histidinol phosphate + H2O <=> L-Histidinol + Orthophosphate (R03013, EC 3.1.3.15). Catalysed by imidazoleglycerol-phosphate dehydratase / histidinol-phosphatase: hisB.
* UDP-2,3-bis(3-hydroxytetradecanoyl)glucosamine + Lipid X <=> Lipid A disaccharide. UDP-2,3-bis(3-hydroxytetradecanoyl)glucosamine + Lipid X <=> UDP + Lipid A disaccharide (R04606, EC 2.4.1.182). Catalysed by lipid-A-disaccharide synthase: lpxB (G8C41_08850).
* Lipid A disaccharide <=> 2,3,2'3'-Tetrakis(3-hydroxytetradecanoyl)-D-glucosaminyl-1,6-beta-D-glucosamine 1,4'-bisphosphate. ATP + Lipid A disaccharide <=> ADP + 2,3,2'3'-Tetrakis(3-hydroxytetradecanoyl)-D-glucosaminyl-1,6-beta-D-glucosamine 1,4'-bisphosphate (R04657, EC 2.7.1.130). Catalysed by tetraacyldisaccharide 4'-kinase: lpxK (G8C41_03070).
* L-Glutamyl-tRNA(Glu) <=> (S)-4-Amino-5-oxopentanoate. L-Glutamyl-tRNA(Glu) + NADPH + H+ <=> (S)-4-Amino-5-oxopentanoate + tRNA(Glu) + NADP+ (R04109, EC 1.2.1.70). Catalysed by glutamyl-tRNA reductase: hemA (G8C41_09145).
* Glycine <=> Ammonia. Glycine + Tetrahydrofolate + NAD+ <=> 5,10-Methylenetetrahydrofolate + Ammonia + CO2 + NADH + H+ (R01221, EC 1.4.1.27). Catalysed by dihydrolipoyl dehydrogenase: lpdA (G8C41_01690), lpdA (G8C41_04260).
* Malonyl-[acp] methyl ester <=> 3-Ketoglutaryl-[acp] methyl ester. Malonyl-[acp] methyl ester + Malonyl-[acyl-carrier protein] <=> 3-Ketoglutaryl-[acp] methyl ester + CO2 + Acyl-carrier protein (R10115, EC 2.3.1.179). Catalysed by 3-oxoacyl-[acyl-carrier-protein] synthase II: fabF.
* Glutaryl-[acp] methyl ester <=> 3-Ketopimeloyl-[acp] methyl ester. Glutaryl-[acp] methyl ester + Malonyl-[acyl-carrier protein] <=> 3-Ketopimeloyl-[acp] methyl ester + CO2 + Acyl-carrier protein (R10119, EC 2.3.1.179). Catalysed by 3-oxoacyl-[acyl-carrier-protein] synthase II: fabF.
* GTP <=> 2,5-Diamino-6-(5-phospho-D-ribosylamino)pyrimidin-4(3H)-one. GTP + 4 H2O <=> Formate + 2,5-Diamino-6-(5-phospho-D-ribosylamino)pyrimidin-4(3H)-one + 2 Orthophosphate (R00425, EC 3.5.4.25). Catalysed by 3,4-dihydroxy 2-butanone 4-phosphate synthase / GTP cyclohydrolase II: ribB (G8C41_07650).
* D-Ribulose 5-phosphate <=> L-3,4-Dihydroxybutan-2-one 4-phosphate. D-Ribulose 5-phosphate <=> L-3,4-Dihydroxybutan-2-one 4-phosphate + Formate (R07281, EC 4.1.99.12). Catalysed by 3,4-dihydroxy 2-butanone 4-phosphate synthase / GTP cyclohydrolase II: ribB.
* Thiamin monophosphate <=> Thiamin diphosphate. ATP + Thiamin monophosphate <=> ADP + Thiamin diphosphate (R00617, EC 2.7.4.16). Catalysed by thiamine-monophosphate kinase: thiL (G8C41_02720).
* L-Aspartate <=> 4-Phospho-L-aspartate. ATP + L-Aspartate <=> ADP + 4-Phospho-L-aspartate (R00480, EC 2.7.2.4). Catalysed by bifunctional aspartokinase / homoserine dehydrogenase 1: thrA (G8C41_00325).
* (2S,4S)-4-Hydroxy-2,3,4,5-tetrahydrodipicolinate <=> 2,3,4,5-Tetrahydrodipicolinate. 2,3,4,5-Tetrahydrodipicolinate + NAD+ + H2O <=> (2S,4S)-4-Hydroxy-2,3,4,5-tetrahydrodipicolinate + NADH + H+ (R04198, EC 1.17.1.8). Catalysed by 4-hydroxy-tetrahydrodipicolinate reductase: dapB (G8C41_04105).
* (2S,4S)-4-Hydroxy-2,3,4,5-tetrahydrodipicolinate <=> 2,3,4,5-Tetrahydrodipicolinate. 2,3,4,5-Tetrahydrodipicolinate + NADP+ + H2O <=> (2S,4S)-4-Hydroxy-2,3,4,5-tetrahydrodipicolinate + NADPH + H+ (R04199, EC 1.17.1.8). Catalysed by 4-hydroxy-tetrahydrodipicolinate reductase: dapB.
* L-Aspartate 4-semialdehyde <=> L-Homoserine. L-Homoserine + NAD+ <=> L-Aspartate 4-semialdehyde + NADH + H+ (R01773, EC 1.1.1.3). Catalysed by bifunctional aspartokinase / homoserine dehydrogenase 1: thrA.
* L-Aspartate 4-semialdehyde <=> L-Homoserine. L-Homoserine + NADP+ <=> L-Aspartate 4-semialdehyde + NADPH + H+ (R01775, EC 1.1.1.3). Catalysed by bifunctional aspartokinase / homoserine dehydrogenase 1: thrA.
* Enzyme N6-(dihydrolipoyl)lysine <=> Enzyme N6-(lipoyl)lysine. Enzyme N6-(dihydrolipoyl)lysine + NAD+ <=> Enzyme N6-(lipoyl)lysine + NADH + H+ (R07618, EC 1.8.1.4). Catalysed by dihydrolipoyl dehydrogenase: lpdA.
* L-Citrulline + L-Aspartate <=> N-(L-Arginino)succinate. ATP + L-Citrulline + L-Aspartate <=> AMP + Diphosphate + N-(L-Arginino)succinate (R01954, EC 6.3.4.5). Catalysed by argininosuccinate synthase: argG (G8C41_07670).
* 2-Dehydro-3-deoxy-D-arabino-heptonate 7-phosphate <=> 3-Dehydroquinate. 2-Dehydro-3-deoxy-D-arabino-heptonate 7-phosphate <=> 3-Dehydroquinate + Orthophosphate (R03083, EC 4.2.3.4). Catalysed by 3-dehydroquinate synthase: aroB (G8C41_03410).
* L-Tyrosine <=> 3-(4-Hydroxyphenyl)pyruvate. L-Tyrosine + 2-Oxoglutarate <=> 3-(4-Hydroxyphenyl)pyruvate + L-Glutamate (R00734, EC 2.6.1.9). Catalysed by histidinol-phosphate aminotransferase: hisC.
* Xanthosine 5'-phosphate <=> GMP. ATP + Xanthosine 5'-phosphate + Ammonia <=> AMP + Diphosphate + GMP (R01230, EC 6.3.5.2). Catalysed by GMP synthase (glutamine-hydrolysing): guaA (G8C41_02390).
* Xanthosine 5'-phosphate <=> GMP. ATP + Xanthosine 5'-phosphate + L-Glutamine + H2O <=> AMP + Diphosphate + GMP + L-Glutamate (R01231, EC 6.3.5.2). Catalysed by GMP synthase (glutamine-hydrolysing): guaA.
* Dihydrolipoylprotein <=> Lipoylprotein. Dihydrolipoylprotein + NAD+ <=> Lipoylprotein + NADH + H+ (R03815, EC 1.8.1.4). Catalysed by dihydrolipoyl dehydrogenase: lpdA.
* UDP-alpha-D-galactose <=> UDP-glucose. UDP-glucose <=> UDP-alpha-D-galactose (R00291, EC 5.1.3.2). Catalysed by UDP-glucose 4-epimerase: galE (G8C41_07210).
* Phenylpyruvate <=> L-Phenylalanine. L-Phenylalanine + 2-Oxoglutarate <=> Phenylpyruvate + L-Glutamate (R00694, EC 2.6.1.9). Catalysed by histidinol-phosphate aminotransferase: hisC.
* Ubiquinone + NADH + H+ => Ubiquinol + NAD+. Ubiquinone + NADH + H+ + 4 H+ <=> Ubiquinol + NAD+ + 4 H+ (R11945, EC 7.1.1.2). Catalysed by NADH-quinone oxidoreductase subunit F: nuoF (G8C41_00360); NADH-quinone oxidoreductase subunit H: nuoH (G8C41_00375); NADH-quinone oxidoreductase subunit L: nuoL (G8C41_00395).
* D-Ribose 5-phosphate + D-Glyceraldehyde 3-phosphate + L-Glutamine <=> Pyridoxal phosphate. D-Ribose 5-phosphate + D-Glyceraldehyde 3-phosphate + L-Glutamine <=> Pyridoxal phosphate + L-Glutamate + 3 H2O + Orthophosphate (R10089, EC 4.3.3.6). Catalysed by pyridoxal 5'-phosphate synthase pdxS subunit: pdxS (G8C41_02580).
* 2-Oxoadipate <=> Glutaryl-CoA. 2-Oxoadipate + CoA + NAD+ <=> Glutaryl-CoA + CO2 + NADH + H+ (R01933, EC 1.2.1.-). Catalysed by dihydrolipoyl dehydrogenase: lpdA.
* Malonyl-[acyl-carrier protein] + Hexadecanoyl-[acp] <=> 3-Oxostearoyl-[acp]. Hexadecanoyl-[acp] + Malonyl-[acyl-carrier protein] <=> 3-Oxostearoyl-[acp] + Acyl-carrier protein + CO2 (R07762, EC 2.3.1.179). Catalysed by 3-oxoacyl-[acyl-carrier-protein] synthase II: fabF.
* Fumarate <=> L-Aspartate. L-Aspartate <=> Fumarate + Ammonia (R00490, EC 4.3.1.1). Catalysed by aspartate ammonia-lyase: aspA (G8C41_07140).
* Pyruvate <=> Acetyl-CoA. Pyruvate + CoA + NAD+ <=> Acetyl-CoA + CO2 + NADH + H+ (R00209, EC 1.2.1.104). Catalysed by dihydrolipoyl dehydrogenase: lpdA.
* Phosphoenolpyruvate <=> Pyruvate. Nucleoside triphosphate + Pyruvate <=> NDP + Phosphoenolpyruvate (R02320, EC 2.7.1.40). Catalysed by pyruvate kinase: pyk.
* 2-Oxoglutarate <=> Succinyl-CoA. 2-Oxoglutarate + CoA + NAD+ <=> Succinyl-CoA + CO2 + NADH + H+ (R08549, EC 1.2.1.105). Catalysed by dihydrolipoyl dehydrogenase: lpdA.
* Itaconate <=> Itaconyl-CoA. ATP + Itaconate + CoA <=> ADP + Orthophosphate + Itaconyl-CoA (R02404, EC 6.2.1.5). Catalysed by succinyl-CoA synthetase alpha subunit: sucD.
* GDP <=> GTP. GTP + Pyruvate <=> GDP + Phosphoenolpyruvate (R00430, EC 2.7.1.40). Catalysed by pyruvate kinase: pyk.
* Guanine <=> GMP. GMP + Diphosphate <=> Guanine + 5-Phospho-alpha-D-ribose 1-diphosphate (R01229, EC 2.4.2.8). Catalysed by hypoxanthine phosphoribosyltransferase: hpt (G8C41_02965).
* Xanthine <=> Xanthosine 5'-phosphate. Xanthosine 5'-phosphate + Diphosphate <=> Xanthine + 5-Phospho-alpha-D-ribose 1-diphosphate (R02142, EC 2.4.2.8). Catalysed by hypoxanthine phosphoribosyltransferase: hpt.
* dATP <=> dADP. dATP + Pyruvate <=> dADP + Phosphoenolpyruvate (R01138, EC 2.7.1.40). Catalysed by pyruvate kinase: pyk.
* IMP <=> Hypoxanthine. IMP + Diphosphate <=> Hypoxanthine + 5-Phospho-alpha-D-ribose 1-diphosphate (R01132, EC 2.4.2.8). Catalysed by hypoxanthine phosphoribosyltransferase: hpt.
* CTP <=> CMP. CTP + H2O <=> CMP + Diphosphate (R00515, EC 3.6.1.-). Catalysed by nucleoside triphosphate pyrophosphatase: maf (G8C41_04255).
* CMP <=> Cytidine. ATP + Cytidine <=> ADP + CMP (R00513, EC 2.7.1.48). Catalysed by uridine kinase: udk (G8C41_04895).
* CMP <=> Cytidine. UTP + Cytidine <=> UDP + CMP (R00516). Catalysed by uridine kinase: udk.
* CMP <=> Cytidine. GTP + Cytidine <=> GDP + CMP (R00517, EC 2.7.1.48). Catalysed by uridine kinase: udk.
* CMP <=> Cytidine. dATP + Cytidine <=> dADP + CMP (R01548). Catalysed by uridine kinase: udk.
* CMP <=> Cytidine. dGTP + Cytidine <=> dGDP + CMP (R02091). Catalysed by uridine kinase: udk.
* CMP <=> Cytidine. dCTP + Cytidine <=> dCDP + CMP (R02371). Catalysed by uridine kinase: udk.
* CMP <=> Cytidine. dUTP + Cytidine <=> dUDP + CMP (R02372). Catalysed by uridine kinase: udk.
* UMP <=> UTP. UTP + H2O <=> UMP + Diphosphate (R00662, EC 3.6.1.-). Catalysed by nucleoside triphosphate pyrophosphatase: maf.
* UMP <=> Uridine. UTP + Uridine <=> UDP + UMP (R00967). Catalysed by uridine kinase: udk.
* UMP <=> Uridine. GTP + Uridine <=> GDP + UMP (R00968, EC 2.7.1.48). Catalysed by uridine kinase: udk.
* UMP <=> Uridine. ITP + Uridine <=> IDP + UMP (R00970). Catalysed by uridine kinase: udk.
* UMP <=> Uridine. dGTP + Uridine <=> dGDP + UMP (R01880). Catalysed by uridine kinase: udk.
* UMP <=> Uridine. dTTP + Uridine <=> dTDP + UMP (R02097). Catalysed by uridine kinase: udk.
* UMP <=> Uridine. dCTP + Uridine <=> dCDP + UMP (R02327). Catalysed by uridine kinase: udk.
* UMP <=> Uridine. dUTP + Uridine <=> dUDP + UMP (R02332). Catalysed by uridine kinase: udk.
* dGDP <=> dGTP. dGTP + Pyruvate <=> dGDP + Phosphoenolpyruvate (R01858, EC 2.7.1.40). Catalysed by pyruvate kinase: pyk.
* dTTP <=> dTMP. dTTP + H2O <=> dTMP + Diphosphate (R11323, EC 3.6.1.-). Catalysed by nucleoside triphosphate pyrophosphatase: maf.
* Acyl-[acyl-carrier protein] + Malonyl-[acyl-carrier protein] <=> 3-Oxoacyl-[acyl-carrier protein] + CO2 + Acyl-carrier protein (R02768, EC 2.3.1.179). Catalysed by 3-oxoacyl-[acyl-carrier-protein] synthase II: fabF.

This pathway is Metabolic pathways - Apibacter sp. B3706.
KEGG pathway apic01100
Class: Pathway map
